Pathway: Secondary bile acid biosynthesis - Listeria monocytogenes Lm60 (serotype 1/2a)
KEGG pathway lmom00121
Organism: Listeria monocytogenes Lm60 (serotype 1/2a) (Prokaryotes > Bacteria > Bacilli > Listeria)
The steps and any description are KEGG's general ones. This genome's genes are matched to them by orthology.
Class: Metabolism > Lipid metabolism

## Genes
  IJ09_14875: choloylglycine hydrolase [K01442; EC 3.5.1.24]
